# Cardiolipin Biosynthesis CL(8:0/16:0/i-19:0/i-21:0) (SMP0314319)

Organism: Mus musculus
Category: Metabolite Pathway / Metabolic

## Summary
Cardiolipin (CL) is an important component of the inner mitochondrial membrane where it constitutes about 20% of the total lipid composition. It is essential for the optimal function of numerous enzymes that are involved in mitochondrial energy metabolism (Wikipedia). Cardiolipin biosynthesis occurs mainly in the mitochondria, but there also exists an alternative synthesis route for CDP-diacylglycerol that takes place in the endoplasmic reticulum. This second route may supplement this pathway. All membrane-localized enzymes are coloured dark green in the image. First, dihydroxyacetone phosphate (or glycerone phosphate) from glycolysis is used by the cytosolic enzyme glycerol-3-phosphate dehydrogenase [NAD(+)] to synthesize sn-glycerol 3-phosphate. Second, the mitochondrial outer membrane enzyme glycerol-3-phosphate acyltransferase esterifies an acyl-group to the sn-1 position of sn-glycerol 3-phosphate to form 1-acyl-sn-glycerol 3-phosphate (lysophosphatidic acid or LPA). Third, the enzyme 1-acyl-sn-glycerol-3-phosphate acyltransferase converts LPA into phosphatidic acid (PA or 1,2-diacyl-sn-glycerol 3-phosphate) by esterifying an acyl-group to the sn-2 position of the glycerol backbone. PA is then transferred to the inner mitochondrial membrane to continue cardiolipin synthesis. Fourth, magnesium-dependent phosphatidate cytidylyltransferase catalyzes the conversion of PA into CDP-diacylglycerol. Fifth, CDP-diacylglycerol--glycerol-3-phosphate 3-phosphatidyltransferase synthesizes phosphatidylglycerophosphate (PGP). Sixth, phosphatidylglycerophosphatase and protein-tyrosine phosphatase dephosphorylates PGP to form phosphatidylglycerol (PG). Last, cardiolipin synthase catalyzes the synthesis of cardiolipin by transferring a phosphatidyl group from a second CDP-diacylglycerol to PG. It requires a divalent metal cation cofactor.

## References
PMID 3027100, PMID 3755721, PMID 3015943, PMID 1721057, PMID 16682971, PMID 16141072